892 (emmaatlls/git_repository_emma): Arginine and proline metabolism
Organism: an organism or community that the file does not name
51 reactions and 67 genes.
The model file names no subsystems; reactions are grouped by the subsystem or pathway that their identifiers have in BiGG, VMH, KEGG or MetaCyc, so a group may be only a fragment of its pathway.

1. Acetylornithine deacetylase, EC 3.5.1.14, 3.5.1.16
   N2-Acetyl-L-ornithine + H2O => Acetate + Ornithine  (cytosol)
   Genes: OIDAAP_01421 or OIDAAP_01507 or OIDAAP_02508 or OIDAAP_02602 or OIDAAP_02919 or OIDAAP_04358 or OIDAAP_05987
   Rhea 15941, 15942; KEGG R00669; MetaNetX MNXR95377

2. Ornithine carbamoyltransferase, EC 2.1.3.3
   Carbamoyl phosphate + Ornithine <=> L-Citrulline + H+ + Phosphate  (cytosol)
   Genes: OIDAAP_03508
   Rhea 19513, 19514; KEGG R01398; MetaNetX MNXR102137

3. Argininosuccinate synthase, EC 6.3.4.5
   L-Aspartate + ATP + L-Citrulline => AMP + N(omega)-(L-Arginino)succinate + H+ + Diphosphate  (cytosol)
   Genes: OIDAAP_02759 or OIDAAP_04926
   Rhea 10932, 10933; KEGG R01954; MetaNetX MNXR138060

4. Argininosuccinate lyase, EC 4.3.2.1
   N(omega)-(L-Arginino)succinate <=> L-Arginine + Fumarate  (cytosol)
   Genes: OIDAAP_01908 or OIDAAP_02818 or OIDAAP_04290 or OIDAAP_04463
   Rhea 24020, 24021; KEGG R01086; MetaNetX MNXR138059

5. Arginine decarboxylase, EC 4.1.1.19
   L-Arginine + H+ => Agmatine + CO2  (cytosol)
   Genes: OIDAAP_00245
   Rhea 17641, 17642; KEGG R00566; MetaNetX MNXR95940

6. Agmatinase, EC 3.5.3.11
   Agmatine + H2O => Putrescine + Urea  (cytosol)
   Genes: OIDAAP_00191
   Rhea 13929, 13930; KEGG R01157; MetaNetX MNXR95554

7. Putrescine acetyltransferase, EC 2.3.1.57
   Acetyl-CoA + Putrescine => N Acetylputrescine + CoA + H+  (cytosol)
   Genes: OIDAAP_00511 or OIDAAP_05323
   Rhea 25181, 25182; KEGG R01154; MetaNetX MNXR103335

8. N acetylputrescine oxygen oxireductase  deaminating, EC 1.4.3.4
   N Acetylputrescine + H2O + O2 => Hydrogen peroxide + N4 Acetylaminobutanal + Ammonium  (cytosol)
   Genes: OIDAAP_01481
   KEGG R04025; MetaNetX MNXR95900

9. N4 AcetylaminobutanalNAD oxidoreductase, EC 1.2.1.3
   H2O + N4 Acetylaminobutanal + NAD+ => 4 Acetamidobutanoate + 2 H+ + NADH  (cytosol)
   Genes: OIDAAP_01717 or OIDAAP_01858 or OIDAAP_03425 or OIDAAP_03814
   Rhea 31231, 31232; KEGG R05050; MetaNetX MNXR101805

10. Putrescine Transaminase, EC 2.6.1.29, 2.6.1.82
   2-Oxoglutarate + Putrescine => 4-Aminobutanal + L-Glutamate  (cytosol)
   Genes: OIDAAP_04094 or OIDAAP_04825 or OIDAAP_05936
   Rhea 23816, 23817; KEGG R01155; MetaNetX MNXR103337

11. Aminobutyraldehyde dehydrogenase, EC 1.2.1.-, 1.2.1.19, 1.2.1.3
   4-Aminobutanal + H2O + NAD+ => 4-Aminobutanoate + 2 H+ + NADH  (cytosol)
   Genes: OIDAAP_01717 or OIDAAP_02902 or OIDAAP_03425 or OIDAAP_03814
   Rhea 19105, 19106; KEGG R02549; MetaNetX MNXR95191

12. 4-aminobutyrate transaminase, EC 2.6.1.19
   4-Aminobutanoate + 2-Oxoglutarate => L-Glutamate + Succinic semialdehyde  (cytosol)
   Genes: OIDAAP_03293 or OIDAAP_03507
   Rhea 23352, 23353; KEGG R01648; MetaNetX MNXR95186

13. N-acetylglutamate synthase, EC 2.3.1.1
   Acetyl-CoA + L-Glutamate => N-Acetyl-L-glutamate + CoA + H+  (cytosol)
   Genes: OIDAAP_04358
   Rhea 24292, 24293; KEGG R00259; MetaNetX MNXR95259

14. Acetylglutamate kinase, EC 2.7.2.8
   N-Acetyl-L-glutamate + ATP => N-Acetyl-L-glutamyl 5-phosphate + ADP  (cytosol)
   Genes: OIDAAP_03471
   Rhea 14629, 14630; KEGG R02649; MetaNetX MNXR95256

15. N-acetyl-g-glutamyl-phosphate reductase, EC 1.2.1.38
   N-Acetyl-L-glutamate 5-semialdehyde + NADP+ + Phosphate <=> N-Acetyl-L-glutamyl 5-phosphate + H+ + NADPH  (cytosol)
   Genes: OIDAAP_00190
   Rhea 21588, 21589; KEGG R03443; MetaNetX MNXR95530

16. Acetylornithine transaminase, EC 2.6.1.11
   N2-Acetyl-L-ornithine + 2-Oxoglutarate <=> N-Acetyl-L-glutamate 5-semialdehyde + L-Glutamate  (cytosol)
   Genes: OIDAAP_03507
   Rhea 18049, 18050; KEGG R02283; MetaNetX MNXR95388

17. N-acetylornithine deacetylase
   N-Acetyl-L-glutamate 5-semialdehyde + H2O => Acetate + L-Glutamate 5-semialdehyde  (cytosol)
   Genes: OIDAAP_02508 or OIDAAP_02602
   Rhea 30503, 30504; MetaNetX MNXR101860

18. L-glutamate 5-semialdehyde dehydratase (spontaneous)
   L-Glutamate 5-semialdehyde => 1-Pyrroline-5-carboxylate + H2O + H+  (cytosol)
   Genes: none (spontaneous)
   Rhea 28234, 28235; KEGG R03314; MetaNetX MNXR99897

19. 1-pyrroline-5-carboxylate dehydrogenase, EC 1.2.1.88, 1.5.1.12
   1-Pyrroline-5-carboxylate + 2 H2O + NAD+ => L-Glutamate + H+ + NADH  (cytosol)
   Genes: OIDAAP_04575
   Rhea 16417, 16418; KEGG R00707; MetaNetX MNXR102301

20. Glutamate 5-kinase, EC 2.7.2.11
   ATP + L-Glutamate => ADP + L-Glutamate 5-phosphate  (cytosol)
   Genes: OIDAAP_04147
   Rhea 14877, 14878; KEGG R00239; MetaNetX MNXR100277

21. Glutamate-5-semialdehyde dehydrogenase, EC 1.2.1.41
   L-Glutamate 5-phosphate + H+ + NADPH => L-Glutamate 5-semialdehyde + NADP+ + Phosphate  (cytosol)
   Genes: OIDAAP_04148
   Rhea 19541, 19542; KEGG R03313; MetaNetX MNXR99896

22. Ornithine transaminase, EC 2.6.1.13
   2-Oxoglutarate + Ornithine <=> L-Glutamate 5-semialdehyde + L-Glutamate  (cytosol)
   Genes: OIDAAP_02026 or OIDAAP_03507
   Rhea 25160, 25161; KEGG R00667; MetaNetX MNXR102220

23. 2-keto-4-methylthiobutyrate transamination, EC 2.6.1.5, 2.6.1.57
   2-keto-4-methylthiobutyrate + L-Glutamate => 2-Oxoglutarate + L-Methionine  (cytosol)
   Rhea 25796, 25797; KEGG R07396; MetaNetX MNXR95923

24. L erythro 4 Hydroxyglutamate2 oxoglutarate aminotransferase, EC 2.6.1.23
   2-Oxoglutarate + L erythro 4 Hydroxyglutamate => 4 Hydroxy 2 oxoglutarate + L-Glutamate  (cytosol)
   Genes: OIDAAP_02258 or OIDAAP_03941 or OIDAAP_05100
   MetaNetX MNXR97908

25. Glutamate 5 semialdehyde dehydrogenase, EC 1.2.1.41
   L-Glutamate 5-phosphate + H+ + NADH => L-Glutamate 5-semialdehyde + NAD+ + Phosphate  (cytosol)
   Genes: OIDAAP_04148
   MetaNetX MNXR99898

26. Pyrroline-5-carboxylate reductase, EC 1.5.1.2
   1-Pyrroline-5-carboxylate + 2 H+ + NADPH => NADP+ + L-Proline  (cytosol)
   Genes: OIDAAP_00498 or OIDAAP_05018
   Rhea 14109, 14110; KEGG R01251; MetaNetX MNXR102302

27. Ornithine cyclodeaminase, EC 4.3.1.12
   Ornithine <=> Ammonium + L-Proline  (cytosol)
   Genes: OIDAAP_01188 or OIDAAP_02928 or OIDAAP_03776 or OIDAAP_04287
   Rhea 24368, 24369; KEGG R00671; MetaNetX MNXR102218

28. Proline dehydrogenase, EC 1.5.-.-, 1.5.99.8
   FAD + L-Proline => 1-Pyrroline-5-carboxylate + FADH2 + H+  (cytosol)
   Genes: OIDAAP_04575
   Rhea 26124, 26125; KEGG R10507; MetaNetX MNXR103187

29. Proline dehydrogenase (q8)
   L-Proline + Ubiquinone-8 => 1-Pyrroline-5-carboxylate + H+ + Ubiquinol-8  (cytosol)
   Genes: OIDAAP_04575

30. PROR
   L-Proline <=> D-Proline + H+  (cytosol)
   Genes: OIDAAP_01707 or OIDAAP_02215

31. Succinate-semialdehyde dehydrogenase (NAD), EC 1.2.1.16, 1.2.1.24
   H2O + NAD+ + Succinic semialdehyde => 2 H+ + NADH + Succinate  (cytosol)
   Genes: OIDAAP_01113 or OIDAAP_02001 or OIDAAP_05604
   Rhea 13217, 13218; KEGG R00713; MetaNetX MNXR104540

32. Succinate-semialdehyde dehydrogenase (NADP), EC 1.2.1.16, 1.2.1.79
   H2O + NADP+ + Succinic semialdehyde => 2 H+ + NADPH + Succinate  (cytosol)
   Genes: OIDAAP_00338 or OIDAAP_01113 or OIDAAP_02001 or OIDAAP_02902 or OIDAAP_03299 or OIDAAP_03430 or OIDAAP_05604
   Rhea 13213, 13214; KEGG R00714; MetaNetX MNXR104541

33. Spermidine synthase, EC 2.5.1.16
   S-Adenosylmethioninamine + Putrescine => 5-Methylthioadenosine + H+ + Spermidine  (cytosol)
   Genes: OIDAAP_01905 or OIDAAP_04652
   Rhea 12721, 12722; KEGG R01920; MetaNetX MNXR95860

34. Methylthioadenosine nucleosidase, EC 3.2.2.16, 3.2.2.9
   5-Methylthioadenosine + H2O => 5-Methylthio-D-ribose + Adenine  (cytosol)
   Genes: OIDAAP_03028
   Rhea 13617, 13618; KEGG R01401; MetaNetX MNXR101744

35. 5-methylthioribose kinase, EC 2.7.1.100
   5-Methylthio-D-ribose + ATP => 5-Methylthio-5-deoxy-D-ribose 1-phosphate + ADP + H+  (cytosol)
   Rhea 22312, 22313; KEGG R04143; MetaNetX MNXR101760

36. 5-methylthioribose-1-phosphate isomerase, EC 5.3.1.23
   5-Methylthio-5-deoxy-D-ribose 1-phosphate <=> 5-Methylthio-5-deoxy-D-ribulose 1-phosphate  (cytosol)
   Genes: OIDAAP_05002
   Rhea 19989, 19990; KEGG R04420; MetaNetX MNXR101759

37. 5  methylthioadenosine phosphorylase, EC 2.4.2.28
   5-Methylthioadenosine + Phosphate => 5-Methylthio-5-deoxy-D-ribose 1-phosphate + Adenine  (cytosol)
   Genes: OIDAAP_04999
   Rhea 11852, 11853; KEGG R01402; MetaNetX MNXR101745

38. Glutathionylspermidine synthetase, EC 6.3.1.8, 6.3.1.9
   ATP + Reduced glutathione + Spermidine => ADP + Glutathionylspermidine + H+ + Phosphate  (cytosol)
   Genes: OIDAAP_06446
   Rhea 21272, 21273; KEGG R01917; MetaNetX MNXR100438

39. Glutathionylspermidine amidase, EC 3.5.1.-, 3.5.1.78
   Glutathionylspermidine + H2O => Reduced glutathione + Spermidine  (cytosol)
   Genes: OIDAAP_06446
   Rhea 17173, 17174; KEGG R01918; MetaNetX MNXR100437

40. Arginine racemase
   L-Arginine <=> D-Arginine  (cytosol)

41. L Arginine pyruvate transaminase, EC 2.6.1.84
   L-Arginine + Pyruvate <=> 2-Oxoarginine + L-Alanine  (cytosol)
   Genes: OIDAAP_02258
   Rhea 13833, 13834; KEGG R08197; MetaNetX MNXR96038

42. Oxoarginine decarboxylase, EC 4.1.1.75
   2-Oxoarginine + H+ => CO2 + 4-Guanidinobutanal  (cytosol)
   Genes: OIDAAP_00131
   Rhea 11340, 11341; KEGG R03178; MetaNetX MNXR102132

43. 4 Guanidinobutanoate, EC 1.2.1.54
   4-Guanidinobutanal + H2O + NAD+ => 4 Guanidinobutanoate + 2 H+ + NADH  (cytosol)
   Genes: OIDAAP_03814
   Rhea 14381, 14382; KEGG R03177; MetaNetX MNXR100083

44. 4-Guanidinobutanoate amidinohydrolase, EC 3.5.3.7
   4 Guanidinobutanoate + H2O => 4-Aminobutanoate + Urea  (cytosol)
   Genes: OIDAAP_02021
   Rhea 19501, 19502; KEGG R01990; MetaNetX MNXR100467

45. Ornithine Decarboxylase, EC 4.1.1.17
   H+ + Ornithine => CO2 + Putrescine  (cytosol)
   Genes: OIDAAP_00245 or OIDAAP_00456 or OIDAAP_03906
   Rhea 22964, 22965; KEGG R00670; MetaNetX MNXR102209

46. Adenosylmethionine decarboxylase, EC 4.1.1.50
   S-Adenosyl-L-methionine + H+ => S-Adenosylmethioninamine + CO2  (cytosol)
   Rhea 15981, 15982; KEGG R00178; MetaNetX MNXR95455

47. Aminopeptidase (pro-gly)
   H2O + L-Prolinylglycine => Glycine + L-Proline  (cytosol)
   Genes: OIDAAP_02115 or OIDAAP_03228 or OIDAAP_03342
   Rhea 28799, 28800; MetaNetX MNXR95829

48. Carbamoyl-phosphate synthase (glutamine-hydrolysing), EC 6.3.5.5
   2 ATP + L-Glutamine + H2O + Bicarbonate => 2 ADP + Carbamoyl phosphate + L-Glutamate + 2 H+ + Phosphate  (cytosol)
   Genes: OIDAAP_05132 or OIDAAP_05147 or (OIDAAP_05132 and OIDAAP_05147)
   Rhea 18633, 18634; KEGG R00575; MetaNetX MNXR96485

49. Trans-4-Hydroxy-L-proline:NAD+ 5-oxidoreductase Arginine and proline metabolism EC:1.5.1.2, EC 1.5.1.12
   Trans 4 Hydroxy L proline + NAD+ <=> L 1 Pyrroline 3 hydroxy 5 carboxylate + 2 H+ + NADH  (cytosol)
   KEGG R03291; MetaNetX MNXR100698

50. L-1-pyrroline-3-hydroxy-5-carboxylate dehydrogenase, EC 1.2.1.88, 1.5.1.12
   L 1 Pyrroline 3 hydroxy 5 carboxylate + 2 H2O + NAD+ => L erythro 4 Hydroxyglutamate + H+ + NADH  (cytosol)
   Genes: OIDAAP_04575
   Rhea 31155, 31156; KEGG R04444; MetaNetX MNXR102616

51. PY5CDHE
   L 1 Pyrroline 3 hydroxy 5 carboxylate + 2 H2O + NADP+ => L erythro 4 Hydroxyglutamate + H+ + NADPH  (cytosol)
   Genes: OIDAAP_04575

Genes: OIDAAP_03293, OIDAAP_03507, OIDAAP_01717, OIDAAP_02902, OIDAAP_03425, OIDAAP_03814, OIDAAP_03471, OIDAAP_04358, OIDAAP_01421, OIDAAP_01507, OIDAAP_02508, OIDAAP_02602, OIDAAP_02919, OIDAAP_05987, OIDAAP_00191, OIDAAP_00190, OIDAAP_02115, OIDAAP_03228, OIDAAP_03342, OIDAAP_01481, OIDAAP_00245, OIDAAP_01908, OIDAAP_02818, OIDAAP_04290, OIDAAP_04463, OIDAAP_02759, OIDAAP_04926, OIDAAP_02258, OIDAAP_05132, OIDAAP_05147, OIDAAP_03941, OIDAAP_05100, OIDAAP_04148, OIDAAP_04147, OIDAAP_06446, OIDAAP_02021, OIDAAP_03028, OIDAAP_04999, OIDAAP_05002, OIDAAP_01858, OIDAAP_00131, OIDAAP_03508, OIDAAP_01188, OIDAAP_02928, OIDAAP_03776, OIDAAP_04287, OIDAAP_00456, OIDAAP_03906, OIDAAP_02026, OIDAAP_04575, OIDAAP_00498, OIDAAP_05018, OIDAAP_01707, OIDAAP_02215, OIDAAP_00511, OIDAAP_05323, OIDAAP_04094, OIDAAP_04825, OIDAAP_05936, OIDAAP_01905, OIDAAP_04652, OIDAAP_01113, OIDAAP_02001, OIDAAP_05604, OIDAAP_00338, OIDAAP_03299, OIDAAP_03430